AGORA2 Klebsiella pneumoniae subsp pneumoniae ST258 K28BO: Cell wall biosynthesis
Organism: Klebsiella pneumoniae subsp pneumoniae ST258 K28BO
41 reactions and 41 genes.
Reactions are grouped by the subsystem they have in other AGORA2 strains.

- CMP + 2 H+ + Plasmenylethanolamine <-> 1-Alkenyl-2-acylglycerol + CDP-ethanolamine(1-) in the cytoplasm. R07384, encoded by BN427_RS01205 or WP_002888562.1.
- Ethanolamine -> Acetaldehyde + Ammonium in the cytoplasm. Ethanolamine ammonia-lyase (EC 4.3.1.7), encoded by BN427_RS18095 or BN427_RS11490 or BN427_RS12560 or WP_004150804.1.
- Ethanolamine + phosphate -> (2-Aminoethyl)phosphonate + Hydrogen peroxide in the cytoplasm. Ethanolamine phosphorylase (EC 4.99.1.-), encoded by BN427_RS23620 or BN427_RS22715 or BN427_RS19510.
- Acetyl-CoA + D-Glucosamine 1-phosphate -> N-Acetyl-D-glucosamine 1-phosphate + CoA + H+ in the cytoplasm. glucosamine-1-phosphate N-acetyltransferase (EC 2.3.1.157), encoded by BN427_RS03100 and BN427_RS03100.
- ATP + Ammonium + Undecaprenyl-diphospho-N-acetylmuramoyl-(N-acetylglucosamine)-L-alanyl-D-glutamyl-L-lysyl-D-alanyl-D-alanine -> ADP + H+ + phosphate + Undecaprenyl-diphospho-N-acetylmuramoyl-(N-acetylglucosamine)-L-alanyl-D-glutaminyl-L-lysyl-D-alanyl-D-alanine in the cytoplasm. glutamine synthetase (uaaAgld) (EC 6.3.1.2), encoded by BN427_RS07300.
- Glycerol 3-phosphate + fa6coa,Iso-C16:0 CoA Isohexadecanoyl-CoA <-> 1-hexadecanoyl-sn-glycerol 3-phosphate + CoA in the cytoplasm. Hexadecanoyl(palmitoyl)-glycerol-3-phosphate O-acyltransferase, encoded by BN427_RS22020 or WP_002916866.1 or (BN427_RS14730 and BN427_RS28805).
- D-Glucosamine 1-phosphate <-> D-Glucosamine 6-phosphate in the cytoplasm. phosphoglucosamine mutase (EC 5.4.2.10), encoded by BN427_RS00570 or WP_002918370.1.
- Glycerol 3-phosphate + Stearoyl-CoA (n-C18:0CoA) -> 1-octadecanoyl-sn-glycerol 3-phosphate + CoA in the cytoplasm. Stearoyl-glycerol-3-phosphate O-acyltransferase, encoded by BN427_RS22020 or WP_002916866.1 or (BN427_RS14730 and BN427_RS28805).
- Glycerol 3-phosphate + Tetradecanoyl-CoA (n-C14:0CoA) <-> 1-tetradecanoyl-sn-glycerol 3-phosphate + CoA in the cytoplasm. Tetradecanoyl-CoA(myristoyl)-glycerol-3-phosphate O-acyltransferase, encoded by WP_002916866.1 or BN427_RS22020 or (BN427_RS28805 and BN427_RS14730).
- dTDP-4-dehydro-6-deoxy-alpha-D-glucose(2-) + L-glutamate -> 2-Oxoglutarate + dTDP-4-amino-4,6-dideoxy-D-galactose in the cytoplasm. dTDP-4-amino-4,6-dideoxy-D-glucose transaminase (EC 2.6.1.59), encoded by BN427_RS10690.
- Acetyl-CoA + dTDP-4-amino-4,6-dideoxy-D-galactose -> CoA + dTDP-4-acetamido-4,6-dideoxy-D-galactose + H+ in the cytoplasm. dTDP-4-amino-4,6-dideoxy-D-glucose acetyltransferase (EC 2.3.1.210), encoded by BN427_RS10695.
- dTDP-4-dehydro-6-deoxy-alpha-D-glucose(2-) -> dTDP-4-dehydro-6-deoxy-L-mannose(2-) in the cytoplasm. DTDP-4-Dehydrorhamnose 3, 5-Epimerase (EC 5.1.3.13), encoded by WP_004152484.1 or BN427_RS04720.
- Myristoyllipoteichoic acid (n=24), linked, unsubstituted + 24 UDP-N-acetyl-alpha-D-glucosamine(2-) <-> 24 H+ + Myristoyllipoteichoic acid (n=24), linked, N-acetyl-D-glucosamine + 24 UDP in the cytoplasm. myristoyl-lipoteichoic acid synthesis (n=24), linked, N-acetylglucosamine substituted (EC 2.7.8.-), encoded by BN427_RS28915 or BN427_RS10725.
- Palmitoyllipoteichoic acid (n=24), linked, unsubstituted + 24 UDP-N-acetyl-alpha-D-glucosamine(2-) <-> 24 H+ + Palmitoyllipoteichoic acid (n=24), linked, N-acetyl-D-glucosamine + 24 UDP in the cytoplasm. palmitoyl-lipoteichoic acid synthesis (n=24), linked, N-acetylglucosamine substituted (EC 2.7.8.-), encoded by BN427_RS28915 or BN427_RS10725.
- Stearoyllipoteichoic acid (n=24), linked, unsubstituted + 24 UDP-N-acetyl-alpha-D-glucosamine(2-) <-> 24 H+ + Stearoyllipoteichoic acid (n=24), linked, N-acetyl-D-glucosamine + 24 UDP in the cytoplasm. stearoyl-lipoteichoic acid synthesis (n=24), linked, N-acetylglucosamine substituted (EC 2.7.8.-), encoded by BN427_RS10725 or BN427_RS28915.
- Anteisopentadecanoyllipoteichoic acid (n=24), linked, unsubstituted + 24 UDP-N-acetyl-alpha-D-glucosamine(2-) <-> Anteisopentadecanoyllipoteichoic acid (n=24), linked, N-acetyl-D-glucosamine + 24 H+ + 24 UDP in the cytoplasm. anteisopentadecanoyl-lipoteichoic acid synthesis (n=24), linked, N-acetylglucosamine substituted (EC 2.7.8.-), encoded by BN427_RS10725 or BN427_RS28915.
- Anteisoheptadecanoyllipoteichoic acid (n=24), linked, unsubstituted + 24 UDP-N-acetyl-alpha-D-glucosamine(2-) <-> Anteisoheptadecanoyllipoteichoic acid (n=24), linked, N-acetyl-D-glucosamine + 24 H+ + 24 UDP in the cytoplasm. anteisoheptadecanoyl-lipoteichoic acid synthesis (n=24), linked, N-acetylglucosamine substituted (EC 2.7.8.-), encoded by BN427_RS28915 or BN427_RS10725.
- Isotetradecanoyllipoteichoic acid (n=24), linked, unsubstituted + 24 UDP-N-acetyl-alpha-D-glucosamine(2-) <-> 24 H+ + Isotetradecanoyllipoteichoic acid (n=24), linked, N-acetyl-D-glucosamine + 24 UDP in the cytoplasm. isotetradecanoyl-lipoteichoic acid synthesis (n=24), linked, N-acetylglucosamine substituted (EC 2.7.8.-), encoded by BN427_RS28915 or BN427_RS10725.
- Isopentadecanoyllipoteichoic acid (n=24), linked, unsubstituted + 24 UDP-N-acetyl-alpha-D-glucosamine(2-) <-> 24 H+ + Isopentadecanoyllipoteichoic acid (n=24), linked, N-acetyl-D-glucosamine + 24 UDP in the cytoplasm. isopentadecanoyl-lipoteichoic acid synthesis (n=24), linked, N-acetylglucosamine substituted (EC 2.7.8.-), encoded by BN427_RS10725 or BN427_RS28915.
- Isohexadecanoyllipoteichoic acid (n=24), linked, unsubstituted + 24 UDP-N-acetyl-alpha-D-glucosamine(2-) <-> 24 H+ + Isohexadecanoyllipoteichoic acid (n=24), linked, N-acetyl-D-glucosamine + 24 UDP in the cytoplasm. isohexadecanoyl-lipoteichoic acid synthesis (n=24), linked, N-acetylglucosamine substituted (EC 2.7.8.-), encoded by BN427_RS28915 or BN427_RS10725.
- Isoheptadecanoyllipoteichoic acid (n=24), linked, unsubstituted + 24 UDP-N-acetyl-alpha-D-glucosamine(2-) <-> 24 H+ + Isoheptadecanoyllipoteichoic acid (n=24), linked, N-acetyl-D-glucosamine + 24 UDP in the cytoplasm. isoheptadecanoyl-lipoteichoic acid synthesis (n=24), linked, N-acetylglucosamine substituted (EC 2.7.8.-), encoded by BN427_RS10725 or BN427_RS28915.
- Peptidoglycan polymer (n-1 subunits) + Prenol-45n teichoic acid-alanine substituted <-> glycerol teichoic acid (n=45), linked, D-ala substituted + Undecaprenyl phosphate in the cytoplasm. Teichoic acid D-alanine substituted export, encoded by BN427_RS04755 and unknown gene.
- UDP-N-acetyl-alpha-D-glucosamine(2-) + Undecaprenyl phosphate -> UMP + Undecaprenyl diphospho N-acetyl-glucosamine in the cytoplasm. UDP-N-acetylglucosamine:undecaprenylphosphate N-acetylglucosamine -1-phosphate transferase (EC 2.7.8.33), encoded by BN427_RS28915 or BN427_RS10725.
- UDP-N-acetylmuramoyl-L-alanyl-gamma-D-glutamyl-L-lysyl-D-alanyl-D-alanine + Undecaprenyl phosphate -> Undecaprenyl-diphospho-N-acetylmuramoyl-L-alanyl-gamma-D-glutamyl-L-lysyl-D-alanyl-D-alanine + UMP in the cytoplasm. phospho-N-acetylmuramoyl-pentapeptide-transferase (gamma-glutamate) (EC 2.7.8.13), encoded by WP_002888562.1 or BN427_RS01205.
- Undecaprenyl-diphospho-N-acetylmuramoyl-L-alanyl-gamma-D-glutamyl-L-lysyl-D-alanyl-D-alanine + UDP-N-acetyl-alpha-D-glucosamine(2-) -> H+ + Undecaprenyl-diphospho-N-acetylmuramoyl-(N-acetylglucosamine)-L-alanyl-gamma-D-glutamyl-L-lysyl-D-alanyl-D-alanine + UDP in the cytoplasm. UDP-N-acetylglucosamine-N-acetylmuramyl-(pentapeptide)pyrophosphoryl-undecaprenol N-acetylglucosamine transferase (EC 2.4.1.227), encoded by WP_002888566.1 or BN427_RS01190.
- ATP + Ammonium + Undecaprenyl-diphospho-N-acetylmuramoyl-(N-acetylglucosamine)-L-alanyl-gamma-D-glutamyl-L-lysyl-D-alanyl-D-alanine -> ADP + H+ + phosphate + Undecaprenyl-diphospho-N-acetylmuramoyl-(N-acetylglucosamine)-L-alanyl-D-isoglutaminyl-L-lysyl-D-alanyl-D-alanine in the cytoplasm. glutamine synthetase (uaaGgla) (EC 6.3.1.2), encoded by BN427_RS07300.
- Undecaprenyl phosphate + UDP-N-acetylmuramoyl-L-alanyl-D-glutamyl-meso-2,6-diaminopimeloyl-D-alanyl-D-alanine -> Undecaprenyl-diphospho-N-acetylmuramoyl-L-alanyl-D-glutamyl-meso-2,6-diaminopimeloyl-D-alanyl-D-alanine + UMP in the cytoplasm. phospho-N-acetylmuramoyl-pentapeptide-transferase (meso-2,6-diaminopimelate) (EC 2.7.8.13), encoded by BN427_RS01205 or WP_002888562.1.
- UDP-N-acetyl-alpha-D-glucosamine(2-) + Undecaprenyl-diphospho-N-acetylmuramoyl-L-alanyl-D-glutamyl-meso-2,6-diaminopimeloyl-D-alanyl-D-alanine -> H+ + Undecaprenyl-diphospho-N-acetylmuramoyl-(N-acetylglucosamine)-L-ala-D-glu-meso-2,6-diaminopimeloyl-D-ala-D-ala + UDP in the cytoplasm. UDP-N-acetylglucosamine-N-acetylmuramyl-(pentapeptide)pyrophosphoryl-undecaprenol N-acetylglucosamine transferase (EC 2.4.1.227), encoded by WP_002888566.1 or BN427_RS01190.
- ATP + Ammonium + Undecaprenyl-diphospho-N-acetylmuramoyl-(N-acetylglucosamine)-L-ala-D-glu-meso-2,6-diaminopimeloyl-D-ala-D-ala -> ADP + H+ + phosphate + Undecaprenyl-diphospho-N-acetylmuramoyl-(N-acetylglucosamine)-L-alanyl-D-glutaminyl-meso-2,6-diaminopimeloyl-D-alanyl-D-alanine in the cytoplasm. glutamine synthetase (uaagmda) (EC 6.3.1.2), encoded by BN427_RS07300.
- Peptidoglycan polymer (n-1 subunits) + H+ + Undecaprenyl-diphospho-N-acetylmuramoyl-(N-acetylglucosamine)-L-ala-D-glu-meso-2,6-diaminopimeloyl-D-ala-D-ala -> Peptidoglycan polymer (n subunits) + CO2 + Undecaprenyl diphosphate in the cytoplasm. Peptidoglycan subunit synthesis, encoded by BN427_RS19930 or BN427_RS23555.
- H2O + Undecaprenyl diphosphate -> H+ + phosphate + Undecaprenyl phosphate in the cytoplasm. undecaprenyl-diphosphatase (EC 3.6.1.27), encoded by WP_004141974.1 or BN427_RS14740 or WP_004144532.1.
- Peptidoglycan polymer (n-1 subunits) + Prenol-45n teichoic acid-glucose substituted <-> glycerol teichoic acid (n=45), linked, glucose substituted + Undecaprenyl phosphate in the cytoplasm. Teichoic acid glucose substituted export, encoded by unknown gene and BN427_RS04755.
- Peptidoglycan polymer (n-1 subunits) + Prenol-45n teichoic acid <-> glycerol teichoic acid (n=45), linked, unsubstituted + Undecaprenyl phosphate in the cytoplasm. Teichoic acid unsubstituted export, encoded by BN427_RS04755 and unknown gene.
- H+ + NADPH + UDP-N-acetyl-3-O-(1-carboxyvinyl)-D-glucosamine -> NADP+ + UDP-N-acetylmuramate in the cytoplasm. UDP-N-acetylenolpyruvoylglucosamine reductase (EC 1.1.1.158), encoded by BN427_RS20245 or WP_002883510.1.
- L-alanine + ATP + UDP-N-acetylmuramate -> ADP + H+ + phosphate + UDP-N-acetylmuramoyl-L-alanine in the cytoplasm. UDP-N-acetylmuramoyl-L-alanine synthetase (EC 6.3.2.8), encoded by BN427_RS01185 or WP_002903703.1 or WP_002895648.1.
- ATP + D-Glutamate + UDP-N-acetylmuramoyl-L-alanine -> ADP + H+ + phosphate + UDP-N-acetylmuramoyl-L-alanyl-D-glutamate in the cytoplasm. UDP-N-acetylmuramoyl-L-alanyl-D-glutamate synthetase (EC 6.3.2.9), encoded by BN427_RS01200.
- ATP + L-lysine + UDP-N-acetylmuramoyl-L-alanyl-D-glutamate <-> ADP + H+ + phosphate + UDP-N-acetylmuramoyl-L-alanyl-alpha-D-glutamyl-L-lysine in the cytoplasm. UDP-N-acetylmuramoyl-L-alanyl-D-glutamate:L-lysine ligase, encoded by WP_002916490.1 or BN427_RS20325.
- meso-2,6-Diaminoheptanedioate + ATP + UDP-N-acetylmuramoyl-L-alanyl-D-glutamate -> ADP + H+ + phosphate + UDP-N-acetylmuramoyl-L-alanyl-D-gamma-glutamyl-meso-2,6-diaminopimelate in the cytoplasm. UDP-N-acetylmuramoyl-L-alanyl-D-glutamyl-meso-2,6-diaminopimelate synthetase (EC 6.3.2.13), encoded by BN427_RS01215.
- D-Alanyl-D-alanine + ATP + UDP-N-acetylmuramoyl-L-alanyl-D-gamma-glutamyl-meso-2,6-diaminopimelate -> ADP + H+ + phosphate + UDP-N-acetylmuramoyl-L-alanyl-D-glutamyl-meso-2,6-diaminopimeloyl-D-alanyl-D-alanine in the cytoplasm. UDP-N-acetylmuramoyl-L-alanyl-D-glutamyl-meso-2,6-diaminopimeloyl-D-alanyl-D-alanine synthetase (EC 6.3.2.15), no gene assigned.
- H+ + NADH + UDP-N-acetyl-3-O-(1-carboxyvinyl)-D-glucosamine -> NAD+ + UDP-N-acetylmuramate in the cytoplasm. UDP-N-acetylmuramate:NADP+ oxidoreductase, encoded by WP_002883510.1.
- Farnesyl diphosphate + 8 Isopentenyl diphosphate -> 8 Diphosphate + Undecaprenyl diphosphate in the cytoplasm. Undecaprenyl diphosphate synthase (EC 2.5.1.31), encoded by BN427_RS01730.

Genes: BN427_RS28915, BN427_RS10725, WP_002916490.1, BN427_RS20325, BN427_RS01205, WP_002888562.1, BN427_RS18095, BN427_RS11490, BN427_RS12560, WP_004150804.1, BN427_RS23620, BN427_RS22715, BN427_RS19510, BN427_RS03100, BN427_RS07300, BN427_RS22020, WP_002916866.1, BN427_RS14730, BN427_RS28805, BN427_RS19930, BN427_RS23555, BN427_RS00570, WP_002918370.1, BN427_RS10695, BN427_RS10690, WP_004152484.1, BN427_RS04720, BN427_RS04755, BN427_RS01215, WP_002888566.1, BN427_RS01190, BN427_RS01200, BN427_RS01185, WP_002903703.1, WP_002895648.1, BN427_RS20245, WP_002883510.1, WP_004141974.1, BN427_RS14740, WP_004144532.1, BN427_RS01730